One subsystem of 1122925.3 (emmamglass/ProbioticsAndWomensHealth), a genome-scale metabolic model of Paenibacillus sanguinis 2301083 = DSM 16941: 13 reactions and 25 genes.
The model file names no subsystems; reactions are grouped by the subsystem or pathway that their identifiers have in BiGG, VMH, KEGG or MetaCyc, so a group may be only a fragment of its pathway.
Gene identifiers with a prefix, such as mdv:C5Q96_00430, appear to be sequence matches in KEGG and can belong to other species.

1. Phenylalanine Transaminase, EC 2.6.1.1, 2.6.1.5, 2.6.1.57
   Phenylpyruvate + L-Glutamate <-> L-Phenylalanine + 2-Oxoglutarate  (cytosol)
   Genes: mdv:C5Q96_00430 or tphg:FUT81_09625 or plut:EI981_10395

2. L-phenylalanine:oxygen oxidoreductase (decarboxylating), EC 1.11.1.21, 1.11.1.7, 1.13.12.9
   O2 + L-Phenylalanine -> H2O + CO2 + 2-Phenylacetamide  (cytosol)

3. 2-phenylacetamide amidohydrolase, EC 3.5.1.4
   H2O + H+ + 2-Phenylacetamide <-> NH3 + PACT  (cytosol)
   Genes: vei:Veis_0353 or lagg:B0E33_10030

4. Phenylacetate-Coa Ligase, EC 6.2.1.30
   PACT + ATP + CoA -> AMP + Phenylacetyl-CoA + PPi + 2 H+  (cytosol)
   Genes: hau:Haur_0374 or dwd:DSCW_47150 or dba:Dbac_1405 or dalk:DSCA_28400 or dov:DSCO28_35770

5. R09840, EC 3.1.2.-
   H2O + Phenylacetyl-CoA -> 2-phenylacetate + CoA + H+  (cytosol)
   Genes: fre:Franean1_3939

6. 3-Hydroxyadipyl-Coa Dehydrogenase, EC 1.1.1.157, 1.1.1.35
   (3S)-3-Hydroxyadipyl-CoA + NAD <-> 3-Oxoadipyl-CoA + NADH + H+  (cytosol)
   Genes: plen:EIM92_22045 or plut:EI981_10580

7. Succinyl-CoA:acetyl-CoA C-acyltransferase, EC 2.3.1.-, 2.3.1.16, 2.3.1.174
   Acetyl-CoA + Succinyl-CoA <-> 3-Oxoadipyl-CoA + CoA  (cytosol)

8. N-Benzoylglycine amidohydrolase, EC 3.5.1.32
   Hippurate + H2O <-> Benzoate + Glycine  (cytosol)
   Genes: bapi:BBC0122_000740 or nen:NCHU2750_35540 or pym:AK972_2906 or aak:AA2016_6286 or haa:A5892_06050

9. 2,3-Dehydroadipyl-Coa Hydratase, EC 4.2.1.17
   (3S)-3-Hydroxyadipyl-CoA <-> 5-Carboxy-2-pentenoyl-CoA + H2O  (cytosol)
   Genes: dex:HWD60_13890

10. 4-Hydroxy-2-Oxopentanoate Pyruvate-Lyase (Acetaldehyde-Forming), EC 4.1.3.39
   Pyruvate + Acetaldehyde <-> 4-Hydroxy-2-oxovalerate  (cytosol)
   Genes: plen:EIM92_20300

11. Phenylpropanoate:NAD+ delta2-oxidoreductase, EC 1.3.1.31
   (E)-Cinnamate + NADH + H+ <-> Phenylpropanoate + NAD  (cytosol)
   Genes: prd:F7984_10440 or awo:Awo_c31510 or tep:TepRe1_1963

12. Caffeoyl-CoA O-methyltransferase, EC 2.1.1.104
   Caffeoyl-CoA + S-Adenosyl-L-methionine <-> Feruloyl-CoA + S-Adenosyl-homocysteine + H+  (cytosol)
   Genes: plen:EIM92_19210

13. Acetaldehyde Dehydrogenase (Acetylating), EC 1.2.1.10
   NAD + CoA + Acetaldehyde <-> NADH + Acetyl-CoA + H+  (cytosol)
   Genes: plen:EIM92_13435

Subsystem: Phenylalanine metabolism